Cardiolipin Biosynthesis CL(i-13:0/i-17:0/i-22:0/a-17:0) (SMP0058801, PW059728)

Organism: Homo sapiens
Category: Disease

Summary
Cardiolipin (CL) is an important component of the inner mitochondrial membrane where it constitutes about 20% of the total lipid composition. It is essential for the optimal function of numerous enzymes that are involved in mitochondrial energy metabolism. (Wikipedia) Cardiolipin biosynthesis occurs mainly in the mitochondria, but there also exists an alternative synthesis route for CDP-diacylglycerol that takes place in the endoplasmic reticulum. This second route may supplement this pathway. All membrane-localized enzymes are coloured dark green in the image. First, dihydroxyacetone phosphate (or glycerone phosphate) from glycolysis is used by the cytosolic enzyme glycerol-3-phosphate dehydrogenase [NAD(+)] to synthesize sn-glycerol 3-phosphate. Second, the mitochondrial outer membrane enzyme glycerol-3-phosphate acyltransferase esterifies an acyl-group to the sn-1 position of sn-glycerol 3-phosphate to form 1-acyl-sn-glycerol 3-phosphate (lysophosphatidic acid or LPA). Third, the enzyme 1-acyl-sn-glycerol-3-phosphate acyltransferase converts LPA into phosphatidic acid (PA or 1,2-diacyl-sn-glycerol 3-phosphate) by esterifying an acyl-group to the sn-2 position of the glycerol backbone. PA is then transferred to the inner mitochondrial membrane to continue cardiolipin synthesis. Fourth, magnesium-dependent phosphatidate cytidylyltransferase catalyzes the conversion of PA into CDP-diacylglycerol. Fifth, CDP-diacylglycerol--glycerol-3-phosphate 3-phosphatidyltransferase synthesizes phosphatidylglycerophosphate (PGP). Sixth, phosphatidylglycerophosphatase and protein-tyrosine phosphatase dephosphorylates PGP to form phosphatidylglycerol (PG). Last, cardiolipin synthase catalyzes the synthesis of cardiolipin by transferring a phosphatidyl group from a second CDP-diacylglycerol to PG. It requires a divalent metal cation cofactor. Newly synthesized cardiolipins undergo remodeling, a process carried out by the enzyme tafazzin. A mutated tafazzin gene disrupts this post-synthetic remodeling and causes Barth syndrome (BTHS), an X-linked human disease (PMID: 16973164). BTHS patients seem to lack acyl specificity and consequently, many potential cardiolipin species can exist (PMID: 16226238).

Reactions and transport
1. NADH + Dihydroxyacetone phosphate + Hydrogen Ion => NAD + Glycerol 3-phosphate; enzyme: Glycerol-3-phosphate dehydrogenase [NAD(+)], cytoplasmic (GPD1)
2. Isotridecanoyl-CoA + Glycerol 3-phosphate => Coenzyme A + LPA(i-13:0/0:0); enzyme: Glycerol-3-phosphate acyltransferase 1, mitochondrial (GPAM)
3. LPA(i-13:0/0:0) + Isoheptadecanoyl-CoA => Coenzyme A + PA(i-13:0/i-17:0); enzyme: 1-acyl-sn-glycerol-3-phosphate acyltransferase epsilon (AGPAT5)
4. Cytidine triphosphate + PA(i-13:0/i-17:0) => CDP-DG(i-13:0/i-17:0) + Pyrophosphate; enzyme: Phosphatidate cytidylyltransferase 2 (CDS2); EC 2.7.7.41
5. CDP-DG(i-13:0/i-17:0) + Glycerol 3-phosphate => Cytidine monophosphate + PGP(i-13:0/i-17:0); enzyme: CDP-diacylglycerol--glycerol-3-phosphate 3-phosphatidyltransferase, mitochondrial (PGS1); EC 2.7.8.5
6. Water + PGP(i-13:0/i-17:0) => PG(i-13:0/i-17:0) + Phosphate; enzyme: Phosphatidylglycerophosphatase and protein-tyrosine phosphatase 1 (PTPMT1)
7. PG(i-13:0/i-17:0) + CDP-DG(i-22:0/a-17:0) => Cytidine monophosphate + CL(i-13:0/i-17:0/i-22:0/a-17:0); enzyme: Cardiolipin synthase (CRLS1)

Linked pathways
Glycolysis via Dihydroxyacetone phosphate

Proteins
Phosphatidate cytidylyltransferase 2 (CDS2, O95674); Cardiolipin synthase (CRLS1, Q9UJA2); CDP-diacylglycerol--glycerol-3-phosphate 3-phosphatidyltransferase, mitochondrial (PGS1, Q32NB8); Glycerol-3-phosphate acyltransferase 1, mitochondrial (GPAM, Q9HCL2); Glycerol-3-phosphate dehydrogenase [NAD(+)], cytoplasmic (GPD1, P21695); Phosphatidylglycerophosphatase and protein-tyrosine phosphatase 1 (PTPMT1, Q8WUK0); 1-acyl-sn-glycerol-3-phosphate acyltransferase epsilon (AGPAT5, Q9NUQ2)

Metabolites
CDP-DG(i-13:0/i-17:0); CDP-DG(i-22:0/a-17:0); CL(i-13:0/i-17:0/i-22:0/a-17:0); Coenzyme A; Cytidine monophosphate; Cytidine triphosphate; Dihydroxyacetone phosphate; Glycerol 3-phosphate; Hydrogen Ion; Isoheptadecanoyl-CoA; Isotridecanoyl-CoA; LPA(i-13:0/0:0); NAD; NADH; PA(i-13:0/i-17:0); PG(i-13:0/i-17:0); PGP(i-13:0/i-17:0); Phosphate; Pyrophosphate; Water

References
PMID 16678169, PMID 21173190, PMID 22409430, PMID 18238778, PMID 16460752, PMID 24549054, PMID 7772607, PMID 14702039, PMID 17974005